Glutamate metabolism in Prevotella bivia JCVIHMP010
Subsystem of AGORA2 Prevotella bivia JCVIHMP010, a genome-scale metabolic model of Prevotella bivia JCVIHMP010, version 2.01. It holds 6 reactions and 6 genes.
Reactions are grouped by the subsystem they have in other AGORA2 strains.

1. glutamate racemase (GLUR), EC 5.1.1.3
   D-Glutamate <-> L-glutamate  (cytoplasm)
   Genes: HMPREF0648_RS03190

2. L-Alanine Transaminase (ALATA_L), EC 2.6.1.2
   2-Oxoglutarate + L-alanine <-> L-glutamate + Pyruvate  (cytoplasm)

3. Glutamine Synthetase (GLNS), EC 6.3.1.2
   ATP + L-glutamate + Ammonium -> ADP + L-glutamine + H+ + phosphate  (cytoplasm)
   Genes: HMPREF0648_RS05650 or HMPREF0648_RS10195

4. glutaminase (GLUN), EC 1.4.1.13, 1.4.7.1, 3.5.1.2, 3.5.1.38, 4.3.3.6, 6.3.4.2, 6.3.5.2, 6.3.5.4, 6.3.5.5
   L-glutamine + H2O -> L-glutamate + Ammonium  (cytoplasm)
   Genes: HMPREF0648_RS02845

5. glutamate dehydrogenase (NADP) (GLUDy), EC 1.4.1.4
   L-glutamate + H2O + NADP+ <-> 2-Oxoglutarate + H+ + NADPH + Ammonium  (cytoplasm)
   Genes: HMPREF0648_RS00565

6. L-Glutamate:NADP+ oxidoreductase (transaminating) (GLUOX), EC 1.4.1.13
   2 L-glutamate + NADP+ <-> 2-Oxoglutarate + L-glutamine + H+ + NADPH  (cytoplasm)
   Genes: HMPREF0648_RS06275 and unknown gene